One subsystem of Mus musculus (SchroederLabWSU/ecMMU1868-TPS), a genome-scale metabolic model of Mus musculus: 6163 reactions and 291 genes (part 30 of 36).

5041. Transport of LeuPro, Extracellular (reversible)
   H+ [cytoplasm] + Leucyl-Proline [cytoplasm] + 2.24497 prot_Q14BA3 [cytoplasm] => H+ [extracellular] + Leucyl-Proline [extracellular]
   Genes: Slc15a1

5042. Transport of LeuPro, Extracellular
   H+ [extracellular] + Leucyl-Proline [extracellular] + 0.182228 prot_Q8VEK9 [cytoplasm] => H+ [cytoplasm] + Leucyl-Proline [cytoplasm]
   Genes: Slc15a2

5043. Transport of LeuPro, Extracellular (reversible)
   H+ [cytoplasm] + Leucyl-Proline [cytoplasm] + 0.182228 prot_Q8VEK9 [cytoplasm] => H+ [extracellular] + Leucyl-Proline [extracellular]
   Genes: Slc15a2

5044. Transport of LeuSerTrp, Extracellular
   H+ [extracellular] + Leucyl-Seryl-Tryptophan [extracellular] + 3.63393 prot_Q14BA3 [cytoplasm] => H+ [cytoplasm] + Leucyl-Seryl-Tryptophan [cytoplasm]
   Genes: Slc15a1

5045. Transport of LeuSerTrp, Extracellular (reversible)
   H+ [cytoplasm] + Leucyl-Seryl-Tryptophan [cytoplasm] + 3.63393 prot_Q14BA3 [cytoplasm] => H+ [extracellular] + Leucyl-Seryl-Tryptophan [extracellular]
   Genes: Slc15a1

5046. Transport of LeuSerTrp, Extracellular
   H+ [extracellular] + Leucyl-Seryl-Tryptophan [extracellular] + 0.468676 prot_Q8VEK9 [cytoplasm] => H+ [cytoplasm] + Leucyl-Seryl-Tryptophan [cytoplasm]
   Genes: Slc15a2

5047. Transport of LeuSerTrp, Extracellular (reversible)
   H+ [cytoplasm] + Leucyl-Seryl-Tryptophan [cytoplasm] + 0.468676 prot_Q8VEK9 [cytoplasm] => H+ [extracellular] + Leucyl-Seryl-Tryptophan [extracellular]
   Genes: Slc15a2

5048. Transport of LeuTrpArg, Extracellular
   H+ [extracellular] + Leucyl-Tryptophanyl-Arginine [extracellular] + 2.44491 prot_Q14BA3 [cytoplasm] => H+ [cytoplasm] + Leucyl-Tryptophanyl-Arginine [cytoplasm]
   Genes: Slc15a1

5049. Transport of LeuTrpArg, Extracellular (reversible)
   H+ [cytoplasm] + Leucyl-Tryptophanyl-Arginine [cytoplasm] + 2.44491 prot_Q14BA3 [cytoplasm] => H+ [extracellular] + Leucyl-Tryptophanyl-Arginine [extracellular]
   Genes: Slc15a1

5050. Transport of LeuTrpArg, Extracellular
   H+ [extracellular] + Leucyl-Tryptophanyl-Arginine [extracellular] + 0.21097 prot_Q8VEK9 [cytoplasm] => H+ [cytoplasm] + Leucyl-Tryptophanyl-Arginine [cytoplasm]
   Genes: Slc15a2

5051. Transport of LeuTrpArg, Extracellular (reversible)
   H+ [cytoplasm] + Leucyl-Tryptophanyl-Arginine [cytoplasm] + 0.21097 prot_Q8VEK9 [cytoplasm] => H+ [extracellular] + Leucyl-Tryptophanyl-Arginine [extracellular]
   Genes: Slc15a2

5052. Transport of LeuTrp, Extracellular
   H+ [extracellular] + Leucyl-Tryptophan [extracellular] + 3.3615 prot_Q14BA3 [cytoplasm] => H+ [cytoplasm] + Leucyl-Tryptophan [cytoplasm]
   Genes: Slc15a1

5053. Transport of LeuTrp, Extracellular (reversible)
   H+ [cytoplasm] + Leucyl-Tryptophan [cytoplasm] + 3.3615 prot_Q14BA3 [cytoplasm] => H+ [extracellular] + Leucyl-Tryptophan [extracellular]
   Genes: Slc15a1

5054. Transport of LeuTrp, Extracellular
   H+ [extracellular] + Leucyl-Tryptophan [extracellular] + 0.334484 prot_Q8VEK9 [cytoplasm] => H+ [cytoplasm] + Leucyl-Tryptophan [cytoplasm]
   Genes: Slc15a2

5055. Transport of LeuTrp, Extracellular (reversible)
   H+ [cytoplasm] + Leucyl-Tryptophan [cytoplasm] + 0.334484 prot_Q8VEK9 [cytoplasm] => H+ [extracellular] + Leucyl-Tryptophan [extracellular]
   Genes: Slc15a2

5056. Transport of Leutyrtyr, Extracellular
   H+ [extracellular] + Leucyl-Tyrosyl-Tyrosine [extracellular] + 1.72797 prot_Q14BA3 [cytoplasm] => H+ [cytoplasm] + Leucyl-Tyrosyl-Tyrosine [cytoplasm]
   Genes: Slc15a1

5057. Transport of Leutyrtyr, Extracellular (reversible)
   H+ [cytoplasm] + Leucyl-Tyrosyl-Tyrosine [cytoplasm] + 1.72797 prot_Q14BA3 [cytoplasm] => H+ [extracellular] + Leucyl-Tyrosyl-Tyrosine [extracellular]
   Genes: Slc15a1

5058. Transport of Leutyrtyr, Extracellular
   H+ [extracellular] + Leucyl-Tyrosyl-Tyrosine [extracellular] + 0.152916 prot_Q8VEK9 [cytoplasm] => H+ [cytoplasm] + Leucyl-Tyrosyl-Tyrosine [cytoplasm]
   Genes: Slc15a2

5059. Transport of Leutyrtyr, Extracellular (reversible)
   H+ [cytoplasm] + Leucyl-Tyrosyl-Tyrosine [cytoplasm] + 0.152916 prot_Q8VEK9 [cytoplasm] => H+ [extracellular] + Leucyl-Tyrosyl-Tyrosine [extracellular]
   Genes: Slc15a2

5060. Transport of LeuVal, Extracellular
   H+ [extracellular] + Leucyl-Valine [extracellular] + 2.75965 prot_Q14BA3 [cytoplasm] => H+ [cytoplasm] + Leucyl-Valine [cytoplasm]
   Genes: Slc15a1

5061. Transport of LeuVal, Extracellular (reversible)
   H+ [cytoplasm] + Leucyl-Valine [cytoplasm] + 2.75965 prot_Q14BA3 [cytoplasm] => H+ [extracellular] + Leucyl-Valine [extracellular]
   Genes: Slc15a1

5062. Transport of LeuVal, Extracellular
   H+ [extracellular] + Leucyl-Valine [extracellular] + 0.215147 prot_Q8VEK9 [cytoplasm] => H+ [cytoplasm] + Leucyl-Valine [cytoplasm]
   Genes: Slc15a2

5063. Transport of LeuVal, Extracellular (reversible)
   H+ [cytoplasm] + Leucyl-Valine [cytoplasm] + 0.215147 prot_Q8VEK9 [cytoplasm] => H+ [extracellular] + Leucyl-Valine [extracellular]
   Genes: Slc15a2

5064. Transport of Homocystine
   L-Homocystine [cytoplasm] => L-Homocystine [extracellular]

5065. Transport of Homocystine (reversible)
   L-Homocystine [extracellular] => L-Homocystine [cytoplasm]

5066. Xenobiotic transport
   Limonene [extracellular] => Limonene [cytoplasm]

5067. Xenobiotic transport (reversible)
   Limonene [cytoplasm] => Limonene [extracellular]

5068. Uptake of linoleic acid by the enterocytes
   ATP [cytoplasm] + CoA [cytoplasm] + Linoleate [extracellular] + 0.43945 prot_Q91VE0 [cytoplasm] => AMP [cytoplasm] + Linoleic Coenzyme A [cytoplasm] + Diphosphate [cytoplasm]
   Genes: Slc27a4

5069. Transport of 6Z,9Z-Octadecadienoylcarnitine
   6Z,9Z-Octadecadienoylcarnitine [cytoplasm] + Sodium [cytoplasm] + 1.87443 prot_Q3USA0 [cytoplasm] => 6Z,9Z-Octadecadienoylcarnitine [extracellular] + Sodium [extracellular]
   Genes: Slc22a5

5070. Transport of 6Z,9Z-Octadecadienoylcarnitine
   6Z,9Z-Octadecadienoylcarnitine [extracellular] => 6Z,9Z-Octadecadienoylcarnitine [cytoplasm]

5071. Transport of 6Z,9Z-Octadecadienoylcarnitine (reversible)
   6Z,9Z-Octadecadienoylcarnitine [cytoplasm] => 6Z,9Z-Octadecadienoylcarnitine [extracellular]

5072. Transport of Linoleyl Carnitine, Sodium Symport
   Linoleyl Carnitine [cytoplasm] + Sodium [cytoplasm] => Linoleyl Carnitine [extracellular] + Sodium [extracellular]

5073. Transport of Linoleyl Carnitine, Sodium Symport (reversible)
   Linoleyl Carnitine [extracellular] + Sodium [extracellular] => Linoleyl Carnitine [cytoplasm] + Sodium [cytoplasm]

5074. Transport of Linoleyl Carnitine, Diffusion
   Linoleyl Carnitine [cytoplasm] => Linoleyl Carnitine [extracellular]

5075. Transport of Linoleyl Carnitine, Diffusion (reversible)
   Linoleyl Carnitine [extracellular] => Linoleyl Carnitine [cytoplasm]

5076. Linoleic acid (n-C18:2) transport in via diffusion
   Linoleate [extracellular] + 24.5819 prot_Q4LDG0 [cytoplasm] => Linoleate [cytoplasm]
   Genes: Slc27a5

5077. Linoleic acid (n-C18:2) transport in via diffusion (reversible)
   Linoleate [cytoplasm] + 24.5819 prot_Q4LDG0 [cytoplasm] => Linoleate [extracellular]
   Genes: Slc27a5

5078. ATP-binding Cassette (ABC) TCDB:3.A.1.211.1
   ATP [cytoplasm] + H2O [cytoplasm] + Linoleate [cytoplasm] + 25.7835 prot_Q8BPY1 [cytoplasm] => ADP [cytoplasm] + H+ [cytoplasm] + Linoleate [extracellular] + Orthophosphate [cytoplasm]
   Genes: Abca1

5079. Fatty acid transport via diffusion
   Alpha-Linolenate [extracellular] + 8.83673 prot_Q4LDG0 [cytoplasm] => Alpha-Linolenate [cytoplasm]
   Genes: Slc27a5

5080. Fatty acid transport via diffusion (reversible)
   Alpha-Linolenate [cytoplasm] + 8.83673 prot_Q4LDG0 [cytoplasm] => Alpha-Linolenate [extracellular]
   Genes: Slc27a5

5081. ATP-binding Cassette (ABC) TCDB:3.A.1.211.1
   ATP [cytoplasm] + H2O [cytoplasm] + Alpha-Linolenate [cytoplasm] + 21.4809 prot_Q8BPY1 [cytoplasm] => ADP [cytoplasm] + H+ [cytoplasm] + Alpha-Linolenate [extracellular] + Orthophosphate [cytoplasm]
   Genes: Abca1

5082. Fatty acid transport via diffusion
   Gamma-Linolenate [extracellular] + 6.85987 prot_Q4LDG0 [cytoplasm] => Gamma-Linolenate [cytoplasm]
   Genes: Slc27a5

5083. Fatty acid transport via diffusion (reversible)
   Gamma-Linolenate [cytoplasm] + 6.85987 prot_Q4LDG0 [cytoplasm] => Gamma-Linolenate [extracellular]
   Genes: Slc27a5

5084. ATP-binding Cassette (ABC) TCDB:3.A.1.211.1
   ATP [cytoplasm] + H2O [cytoplasm] + Gamma-Linolenate [cytoplasm] + 19.0228 prot_Q8BPY1 [cytoplasm] => ADP [cytoplasm] + H+ [cytoplasm] + Gamma-Linolenate [extracellular] + Orthophosphate [cytoplasm]
   Genes: Abca1

5085. Lipoamide Transport
   H+ [extracellular] + Lipoamide [extracellular] => H+ [cytoplasm] + Lipoamide [cytoplasm]

5086. Lipoamide Transport (reversible)
   H+ [cytoplasm] + Lipoamide [cytoplasm] => H+ [extracellular] + Lipoamide [extracellular]

5087. Transport of L-Pipecolic Acid by Sodium Symport, Extracellular
   L-Pipecolic Acid [cytoplasm] + Sodium [cytoplasm] => L-Pipecolic Acid [extracellular] + Sodium [extracellular]

5088. Transport of L-Pipecolic Acid by Sodium Symport, Extracellular (reversible)
   L-Pipecolic Acid [extracellular] + Sodium [extracellular] => L-Pipecolic Acid [cytoplasm] + Sodium [cytoplasm]

5089. Transport of Lathosterol, Energy Dependant
   ATP [cytoplasm] + H2O [cytoplasm] + 5Alpha-Cholest-7-En-3Beta-Ol [cytoplasm] => ADP [cytoplasm] + H+ [cytoplasm] + 5Alpha-Cholest-7-En-3Beta-Ol [extracellular] + Orthophosphate [cytoplasm]

5090. Transport of Lathosterol, Diffusion (reversible)
   5Alpha-Cholest-7-En-3Beta-Ol [extracellular] => 5Alpha-Cholest-7-En-3Beta-Ol [cytoplasm]

5091. Transport of Lathosterol, Diffusion
   5Alpha-Cholest-7-En-3Beta-Ol [cytoplasm] => 5Alpha-Cholest-7-En-3Beta-Ol [extracellular]

5092. Transport of LysArgLeu, Extracellular
   H+ [extracellular] + Lysyl-Arginyl-Leucine [extracellular] + 2.58126 prot_Q14BA3 [cytoplasm] => H+ [cytoplasm] + Lysyl-Arginyl-Leucine [cytoplasm]
   Genes: Slc15a1

5093. Transport of LysArgLeu, Extracellular (reversible)
   H+ [cytoplasm] + Lysyl-Arginyl-Leucine [cytoplasm] + 2.58126 prot_Q14BA3 [cytoplasm] => H+ [extracellular] + Lysyl-Arginyl-Leucine [extracellular]
   Genes: Slc15a1

5094. Transport of LysArgLeu, Extracellular
   H+ [extracellular] + Lysyl-Arginyl-Leucine [extracellular] + 0.26414 prot_Q8VEK9 [cytoplasm] => H+ [cytoplasm] + Lysyl-Arginyl-Leucine [cytoplasm]
   Genes: Slc15a2

5095. Transport of LysArgLeu, Extracellular (reversible)
   H+ [cytoplasm] + Lysyl-Arginyl-Leucine [cytoplasm] + 0.26414 prot_Q8VEK9 [cytoplasm] => H+ [extracellular] + Lysyl-Arginyl-Leucine [extracellular]
   Genes: Slc15a2

5096. Transport of LysCysHis, Extracellular
   H+ [extracellular] + Lysyl-Cysteinyl-Histidine [extracellular] + 4.93543 prot_Q14BA3 [cytoplasm] => H+ [cytoplasm] + Lysyl-Cysteinyl-Histidine [cytoplasm]
   Genes: Slc15a1

5097. Transport of LysCysHis, Extracellular (reversible)
   H+ [cytoplasm] + Lysyl-Cysteinyl-Histidine [cytoplasm] + 4.93543 prot_Q14BA3 [cytoplasm] => H+ [extracellular] + Lysyl-Cysteinyl-Histidine [extracellular]
   Genes: Slc15a1

5098. Transport of LysCysHis, Extracellular
   H+ [extracellular] + Lysyl-Cysteinyl-Histidine [extracellular] + 0.322659 prot_Q8VEK9 [cytoplasm] => H+ [cytoplasm] + Lysyl-Cysteinyl-Histidine [cytoplasm]
   Genes: Slc15a2

5099. Transport of LysCysHis, Extracellular (reversible)
   H+ [cytoplasm] + Lysyl-Cysteinyl-Histidine [cytoplasm] + 0.322659 prot_Q8VEK9 [cytoplasm] => H+ [extracellular] + Lysyl-Cysteinyl-Histidine [extracellular]
   Genes: Slc15a2

5100. Transport of LysGlnPhe, Extracellular
   H+ [extracellular] + Lysyl-Glutaminyl-Phenylalanine [extracellular] + 2.36371 prot_Q14BA3 [cytoplasm] => H+ [cytoplasm] + Lysyl-Glutaminyl-Phenylalanine [cytoplasm]
   Genes: Slc15a1

5101. Transport of LysGlnPhe, Extracellular (reversible)
   H+ [cytoplasm] + Lysyl-Glutaminyl-Phenylalanine [cytoplasm] + 2.36371 prot_Q14BA3 [cytoplasm] => H+ [extracellular] + Lysyl-Glutaminyl-Phenylalanine [extracellular]
   Genes: Slc15a1

5102. Transport of LysGlnPhe, Extracellular
   H+ [extracellular] + Lysyl-Glutaminyl-Phenylalanine [extracellular] + 0.251931 prot_Q8VEK9 [cytoplasm] => H+ [cytoplasm] + Lysyl-Glutaminyl-Phenylalanine [cytoplasm]
   Genes: Slc15a2

5103. Transport of LysGlnPhe, Extracellular (reversible)
   H+ [cytoplasm] + Lysyl-Glutaminyl-Phenylalanine [cytoplasm] + 0.251931 prot_Q8VEK9 [cytoplasm] => H+ [extracellular] + Lysyl-Glutaminyl-Phenylalanine [extracellular]
   Genes: Slc15a2

5104. Transport of LysGluGlu, Extracellular
   H+ [extracellular] + Lysyl-Glutamyl-Glutamate [extracellular] + 2.34673 prot_Q14BA3 [cytoplasm] => H+ [cytoplasm] + Lysyl-Glutamyl-Glutamate [cytoplasm]
   Genes: Slc15a1

5105. Transport of LysGluGlu, Extracellular (reversible)
   H+ [cytoplasm] + Lysyl-Glutamyl-Glutamate [cytoplasm] + 2.34673 prot_Q14BA3 [cytoplasm] => H+ [extracellular] + Lysyl-Glutamyl-Glutamate [extracellular]
   Genes: Slc15a1

5106. Transport of LysGluGlu, Extracellular
   H+ [extracellular] + Lysyl-Glutamyl-Glutamate [extracellular] + 0.81107 prot_Q8VEK9 [cytoplasm] => H+ [cytoplasm] + Lysyl-Glutamyl-Glutamate [cytoplasm]
   Genes: Slc15a2

5107. Transport of LysGluGlu, Extracellular (reversible)
   H+ [cytoplasm] + Lysyl-Glutamyl-Glutamate [cytoplasm] + 0.81107 prot_Q8VEK9 [cytoplasm] => H+ [extracellular] + Lysyl-Glutamyl-Glutamate [extracellular]
   Genes: Slc15a2

5108. Transport of LysLysLys, Extracellular
   H+ [extracellular] + Lysyl-Lysyl-Lysine [extracellular] + 3.29934 prot_Q14BA3 [cytoplasm] => H+ [cytoplasm] + Lysyl-Lysyl-Lysine [cytoplasm]
   Genes: Slc15a1

5109. Transport of LysLysLys, Extracellular (reversible)
   H+ [cytoplasm] + Lysyl-Lysyl-Lysine [cytoplasm] + 3.29934 prot_Q14BA3 [cytoplasm] => H+ [extracellular] + Lysyl-Lysyl-Lysine [extracellular]
   Genes: Slc15a1

5110. Transport of LysLysLys, Extracellular
   H+ [extracellular] + Lysyl-Lysyl-Lysine [extracellular] + 0.309827 prot_Q8VEK9 [cytoplasm] => H+ [cytoplasm] + Lysyl-Lysyl-Lysine [cytoplasm]
   Genes: Slc15a2

5111. Transport of LysLysLys, Extracellular (reversible)
   H+ [cytoplasm] + Lysyl-Lysyl-Lysine [cytoplasm] + 0.309827 prot_Q8VEK9 [cytoplasm] => H+ [extracellular] + Lysyl-Lysyl-Lysine [extracellular]
   Genes: Slc15a2

5112. Transport of LysPheIle, Extracellular
   H+ [extracellular] + Lysyl-Phenylalanyl-Isoleucine [extracellular] + 2.54701 prot_Q14BA3 [cytoplasm] => H+ [cytoplasm] + Lysyl-Phenylalanyl-Isoleucine [cytoplasm]
   Genes: Slc15a1

5113. Transport of LysPheIle, Extracellular (reversible)
   H+ [cytoplasm] + Lysyl-Phenylalanyl-Isoleucine [cytoplasm] + 2.54701 prot_Q14BA3 [cytoplasm] => H+ [extracellular] + Lysyl-Phenylalanyl-Isoleucine [extracellular]
   Genes: Slc15a1

5114. Transport of LysPheIle, Extracellular
   H+ [extracellular] + Lysyl-Phenylalanyl-Isoleucine [extracellular] + 0.246893 prot_Q8VEK9 [cytoplasm] => H+ [cytoplasm] + Lysyl-Phenylalanyl-Isoleucine [cytoplasm]
   Genes: Slc15a2

5115. Transport of LysPheIle, Extracellular (reversible)
   H+ [cytoplasm] + Lysyl-Phenylalanyl-Isoleucine [cytoplasm] + 0.246893 prot_Q8VEK9 [cytoplasm] => H+ [extracellular] + Lysyl-Phenylalanyl-Isoleucine [extracellular]
   Genes: Slc15a2

5116. Transport of LysTrpArg, Extracellular
   H+ [extracellular] + Lysyl-Tryptophanyl-Arginine [extracellular] + 2.94362 prot_Q14BA3 [cytoplasm] => H+ [cytoplasm] + Lysyl-Tryptophanyl-Arginine [cytoplasm]
   Genes: Slc15a1

5117. Transport of LysTrpArg, Extracellular (reversible)
   H+ [cytoplasm] + Lysyl-Tryptophanyl-Arginine [cytoplasm] + 2.94362 prot_Q14BA3 [cytoplasm] => H+ [extracellular] + Lysyl-Tryptophanyl-Arginine [extracellular]
   Genes: Slc15a1

5118. Transport of LysTrpArg, Extracellular
   H+ [extracellular] + Lysyl-Tryptophanyl-Arginine [extracellular] + 0.245264 prot_Q8VEK9 [cytoplasm] => H+ [cytoplasm] + Lysyl-Tryptophanyl-Arginine [cytoplasm]
   Genes: Slc15a2

5119. Transport of LysTrpArg, Extracellular (reversible)
   H+ [cytoplasm] + Lysyl-Tryptophanyl-Arginine [cytoplasm] + 0.245264 prot_Q8VEK9 [cytoplasm] => H+ [extracellular] + Lysyl-Tryptophanyl-Arginine [extracellular]
   Genes: Slc15a2

5120. Transport of LystyrIle, Extracellular
   H+ [extracellular] + Lysyl-Tyrosyl-Isoleucine [extracellular] + 2.92876 prot_Q14BA3 [cytoplasm] => H+ [cytoplasm] + Lysyl-Tyrosyl-Isoleucine [cytoplasm]
   Genes: Slc15a1

5121. Transport of LystyrIle, Extracellular (reversible)
   H+ [cytoplasm] + Lysyl-Tyrosyl-Isoleucine [cytoplasm] + 2.92876 prot_Q14BA3 [cytoplasm] => H+ [extracellular] + Lysyl-Tyrosyl-Isoleucine [extracellular]
   Genes: Slc15a1

5122. Transport of LystyrIle, Extracellular
   H+ [extracellular] + Lysyl-Tyrosyl-Isoleucine [extracellular] + 0.278289 prot_Q8VEK9 [cytoplasm] => H+ [cytoplasm] + Lysyl-Tyrosyl-Isoleucine [cytoplasm]
   Genes: Slc15a2

5123. Transport of LystyrIle, Extracellular (reversible)
   H+ [cytoplasm] + Lysyl-Tyrosyl-Isoleucine [cytoplasm] + 0.278289 prot_Q8VEK9 [cytoplasm] => H+ [extracellular] + Lysyl-Tyrosyl-Isoleucine [extracellular]
   Genes: Slc15a2

5124. Transport of LysValPhe, Extracellular
   H+ [extracellular] + Lysyl-Valyl-Phenylalanine [extracellular] + 3.60559 prot_Q14BA3 [cytoplasm] => H+ [cytoplasm] + Lysyl-Valyl-Phenylalanine [cytoplasm]
   Genes: Slc15a1

5125. Transport of LysValPhe, Extracellular (reversible)
   H+ [cytoplasm] + Lysyl-Valyl-Phenylalanine [cytoplasm] + 3.60559 prot_Q14BA3 [cytoplasm] => H+ [extracellular] + Lysyl-Valyl-Phenylalanine [extracellular]
   Genes: Slc15a1

5126. Transport of LysValPhe, Extracellular
   H+ [extracellular] + Lysyl-Valyl-Phenylalanine [extracellular] + 0.50827 prot_Q8VEK9 [cytoplasm] => H+ [cytoplasm] + Lysyl-Valyl-Phenylalanine [cytoplasm]
   Genes: Slc15a2

5127. Transport of LysValPhe, Extracellular (reversible)
   H+ [cytoplasm] + Lysyl-Valyl-Phenylalanine [cytoplasm] + 0.50827 prot_Q8VEK9 [cytoplasm] => H+ [extracellular] + Lysyl-Valyl-Phenylalanine [extracellular]
   Genes: Slc15a2

5128. Transport of LysValTrp, Extracellular
   H+ [extracellular] + Lysyl-Valyl-Tryptophan [extracellular] + 6.04719 prot_Q14BA3 [cytoplasm] => H+ [cytoplasm] + Lysyl-Valyl-Tryptophan [cytoplasm]
   Genes: Slc15a1

5129. Transport of LysValTrp, Extracellular (reversible)
   H+ [cytoplasm] + Lysyl-Valyl-Tryptophan [cytoplasm] + 6.04719 prot_Q14BA3 [cytoplasm] => H+ [extracellular] + Lysyl-Valyl-Tryptophan [extracellular]
   Genes: Slc15a1

5130. Transport of LysValTrp, Extracellular
   H+ [extracellular] + Lysyl-Valyl-Tryptophan [extracellular] + 0.790913 prot_Q8VEK9 [cytoplasm] => H+ [cytoplasm] + Lysyl-Valyl-Tryptophan [cytoplasm]
   Genes: Slc15a2

5131. Transport of LysValTrp, Extracellular (reversible)
   H+ [cytoplasm] + Lysyl-Valyl-Tryptophan [cytoplasm] + 0.790913 prot_Q8VEK9 [cytoplasm] => H+ [extracellular] + Lysyl-Valyl-Tryptophan [extracellular]
   Genes: Slc15a2

5132. Monoacylglycerol 2 Transport
   Monoacylglycerol 2 [extracellular] => Monoacylglycerol 2 [cytoplasm]

5133. Monoacylglycerol 2 Transport (reversible)
   Monoacylglycerol 2 [cytoplasm] => Monoacylglycerol 2 [extracellular]

5134. Transport of Maltotetraose, Reversible
   Maltotetraose [extracellular] => Maltotetraose [cytoplasm]

5135. Transport of Maltotetraose, Reversible (reversible)
   Maltotetraose [cytoplasm] => Maltotetraose [extracellular]

5136. Maltose transport (uniport)
   Maltose [extracellular] + 2.27859 prot_Q61607 [cytoplasm] => Maltose [cytoplasm]
   Genes: Slc2a3

5137. Maltose transport (uniport) (reversible)
   Maltose [cytoplasm] + 2.27859 prot_Q61607 [cytoplasm] => Maltose [extracellular]
   Genes: Slc2a3

5138. Malate exchange, diffusion
   (S)-Malate [extracellular] => (S)-Malate [cytoplasm]

5139. Malate exchange, diffusion (reversible)
   (S)-Malate [cytoplasm] => (S)-Malate [extracellular]

5140. Mannose transport (uniport)
   D-Mannose [extracellular] + 24.9264 prot_Q8BTM5 [cytoplasm] => D-Mannose [cytoplasm]
   Genes: Slc2a1

5141. Mannose transport (uniport) (reversible)
   D-Mannose [cytoplasm] + 24.9264 prot_Q8BTM5 [cytoplasm] => D-Mannose [extracellular]
   Genes: Slc2a1

5142. Mannose transport (uniport)
   D-Mannose [extracellular] + 1.70251 prot_Q61607 [cytoplasm] => D-Mannose [cytoplasm]
   Genes: Slc2a3

5143. Mannose transport (uniport) (reversible)
   D-Mannose [cytoplasm] + 1.70251 prot_Q61607 [cytoplasm] => D-Mannose [extracellular]
   Genes: Slc2a3

5144. Mannose transport (uniport)
   D-Mannose [extracellular] + 1.37571 prot_E9PXR7 [cytoplasm] => D-Mannose [cytoplasm]
   Genes: Slc2a2

5145. Mannose transport (uniport) (reversible)
   D-Mannose [cytoplasm] + 1.37571 prot_E9PXR7 [cytoplasm] => D-Mannose [extracellular]
   Genes: Slc2a2

5146. D-mannose transport via sodium cotransport
   D-Mannose [extracellular] + Sodium [extracellular] + 2.53174 prot_F6UXY4 [cytoplasm] => D-Mannose [cytoplasm] + Sodium [cytoplasm]
   Genes: Slc5a10

5147. D-mannose transport via sodium cotransport (reversible)
   D-Mannose [cytoplasm] + Sodium [cytoplasm] + 2.53174 prot_F6UXY4 [cytoplasm] => D-Mannose [extracellular] + Sodium [extracellular]
   Genes: Slc5a10

5148. D-mannose transport via sodium cotransport
   D-Mannose [extracellular] + Sodium [extracellular] + 1.34493 prot_Q8VDT1 [cytoplasm] => D-Mannose [cytoplasm] + Sodium [cytoplasm]
   Genes: Slc5a9

5149. D-mannose transport via sodium cotransport (reversible)
   D-Mannose [cytoplasm] + Sodium [cytoplasm] + 1.34493 prot_Q8VDT1 [cytoplasm] => D-Mannose [extracellular] + Sodium [extracellular]
   Genes: Slc5a9

5150. Methanol diffusion
   Methanol [extracellular] => Methanol [cytoplasm]

5151. Methanol diffusion (reversible)
   Methanol [cytoplasm] => Methanol [extracellular]

5152. Metanephrine secretion via secretory vesicle (ATP driven)
   ATP [cytoplasm] + H2O [cytoplasm] + Metanephrine [cytoplasm] => ADP [cytoplasm] + H+ [cytoplasm] + Metanephrine [extracellular] + Orthophosphate [cytoplasm]

5153. Transport of Metanephrine
   Metanephrine [extracellular] => Metanephrine [cytoplasm]

5154. Transport of Metanephrine (reversible)
   Metanephrine [cytoplasm] => Metanephrine [extracellular]

5155. Transport of MetArgLeu, Extracellular
   H+ [extracellular] + Methionyl-Arginyl-Leucine [extracellular] + 2.0797 prot_Q14BA3 [cytoplasm] => H+ [cytoplasm] + Methionyl-Arginyl-Leucine [cytoplasm]
   Genes: Slc15a1

5156. Transport of MetArgLeu, Extracellular (reversible)
   H+ [cytoplasm] + Methionyl-Arginyl-Leucine [cytoplasm] + 2.0797 prot_Q14BA3 [cytoplasm] => H+ [extracellular] + Methionyl-Arginyl-Leucine [extracellular]
   Genes: Slc15a1

5157. Transport of MetArgLeu, Extracellular
   H+ [extracellular] + Methionyl-Arginyl-Leucine [extracellular] + 0.212757 prot_Q8VEK9 [cytoplasm] => H+ [cytoplasm] + Methionyl-Arginyl-Leucine [cytoplasm]
   Genes: Slc15a2

5158. Transport of MetArgLeu, Extracellular (reversible)
   H+ [cytoplasm] + Methionyl-Arginyl-Leucine [cytoplasm] + 0.212757 prot_Q8VEK9 [cytoplasm] => H+ [extracellular] + Methionyl-Arginyl-Leucine [extracellular]
   Genes: Slc15a2

5159. Transport of MetAsntyr, Extracellular
   H+ [extracellular] + Methionyl-Asparaginyl-Tyrosine [extracellular] + 2.1843 prot_Q14BA3 [cytoplasm] => H+ [cytoplasm] + Methionyl-Asparaginyl-Tyrosine [cytoplasm]
   Genes: Slc15a1

5160. Transport of MetAsntyr, Extracellular (reversible)
   H+ [cytoplasm] + Methionyl-Asparaginyl-Tyrosine [cytoplasm] + 2.1843 prot_Q14BA3 [cytoplasm] => H+ [extracellular] + Methionyl-Asparaginyl-Tyrosine [extracellular]
   Genes: Slc15a1

5161. Transport of MetAsntyr, Extracellular
   H+ [extracellular] + Methionyl-Asparaginyl-Tyrosine [extracellular] + 0.258931 prot_Q8VEK9 [cytoplasm] => H+ [cytoplasm] + Methionyl-Asparaginyl-Tyrosine [cytoplasm]
   Genes: Slc15a2

5162. Transport of MetAsntyr, Extracellular (reversible)
   H+ [cytoplasm] + Methionyl-Asparaginyl-Tyrosine [cytoplasm] + 0.258931 prot_Q8VEK9 [cytoplasm] => H+ [extracellular] + Methionyl-Asparaginyl-Tyrosine [extracellular]
   Genes: Slc15a2

5163. Transport of MetGlntyr, Extracellular
   H+ [extracellular] + Methionyl-Glutaminyl-Tyrosine [extracellular] + 2.11877 prot_Q14BA3 [cytoplasm] => H+ [cytoplasm] + Methionyl-Glutaminyl-Tyrosine [cytoplasm]
   Genes: Slc15a1

5164. Transport of MetGlntyr, Extracellular (reversible)
   H+ [cytoplasm] + Methionyl-Glutaminyl-Tyrosine [cytoplasm] + 2.11877 prot_Q14BA3 [cytoplasm] => H+ [extracellular] + Methionyl-Glutaminyl-Tyrosine [extracellular]
   Genes: Slc15a1

5165. Transport of MetGlntyr, Extracellular
   H+ [extracellular] + Methionyl-Glutaminyl-Tyrosine [extracellular] + 0.227325 prot_Q8VEK9 [cytoplasm] => H+ [cytoplasm] + Methionyl-Glutaminyl-Tyrosine [cytoplasm]
   Genes: Slc15a2

5166. Transport of MetGlntyr, Extracellular (reversible)
   H+ [cytoplasm] + Methionyl-Glutaminyl-Tyrosine [cytoplasm] + 0.227325 prot_Q8VEK9 [cytoplasm] => H+ [extracellular] + Methionyl-Glutaminyl-Tyrosine [extracellular]
   Genes: Slc15a2

5167. Transport of MetGlyArg, Extracellular
   H+ [extracellular] + Methionyl-Glycyl-Arginine [extracellular] + 1.10517 prot_Q14BA3 [cytoplasm] => H+ [cytoplasm] + Methionyl-Glycyl-Arginine [cytoplasm]
   Genes: Slc15a1

5168. Transport of MetGlyArg, Extracellular (reversible)
   H+ [cytoplasm] + Methionyl-Glycyl-Arginine [cytoplasm] + 1.10517 prot_Q14BA3 [cytoplasm] => H+ [extracellular] + Methionyl-Glycyl-Arginine [extracellular]
   Genes: Slc15a1

5169. Transport of MetGlyArg, Extracellular
   H+ [extracellular] + Methionyl-Glycyl-Arginine [extracellular] + 0.0983619 prot_Q8VEK9 [cytoplasm] => H+ [cytoplasm] + Methionyl-Glycyl-Arginine [cytoplasm]
   Genes: Slc15a2

5170. Transport of MetGlyArg, Extracellular (reversible)
   H+ [cytoplasm] + Methionyl-Glycyl-Arginine [cytoplasm] + 0.0983619 prot_Q8VEK9 [cytoplasm] => H+ [extracellular] + Methionyl-Glycyl-Arginine [extracellular]
   Genes: Slc15a2

5171. Transport of MetHisLys, Extracellular
   H+ [extracellular] + Methionyl-Histidyl-Lysine [extracellular] + 3.06178 prot_Q14BA3 [cytoplasm] => H+ [cytoplasm] + Methionyl-Histidyl-Lysine [cytoplasm]
   Genes: Slc15a1

5172. Transport of MetHisLys, Extracellular (reversible)
   H+ [cytoplasm] + Methionyl-Histidyl-Lysine [cytoplasm] + 3.06178 prot_Q14BA3 [cytoplasm] => H+ [extracellular] + Methionyl-Histidyl-Lysine [extracellular]
   Genes: Slc15a1

5173. Transport of MetHisLys, Extracellular
   H+ [extracellular] + Methionyl-Histidyl-Lysine [extracellular] + 0.19539 prot_Q8VEK9 [cytoplasm] => H+ [cytoplasm] + Methionyl-Histidyl-Lysine [cytoplasm]
   Genes: Slc15a2

5174. Transport of MetHisLys, Extracellular (reversible)
   H+ [cytoplasm] + Methionyl-Histidyl-Lysine [cytoplasm] + 0.19539 prot_Q8VEK9 [cytoplasm] => H+ [extracellular] + Methionyl-Histidyl-Lysine [extracellular]
   Genes: Slc15a2

5175. Transport of MetMetIle, Extracellular
   H+ [extracellular] + Methionyl-Methionyl-Isoleucine [extracellular] + 2.97115 prot_Q14BA3 [cytoplasm] => H+ [cytoplasm] + Methionyl-Methionyl-Isoleucine [cytoplasm]
   Genes: Slc15a1

5176. Transport of MetMetIle, Extracellular (reversible)
   H+ [cytoplasm] + Methionyl-Methionyl-Isoleucine [cytoplasm] + 2.97115 prot_Q14BA3 [cytoplasm] => H+ [extracellular] + Methionyl-Methionyl-Isoleucine [extracellular]
   Genes: Slc15a1

5177. Transport of MetMetIle, Extracellular
   H+ [extracellular] + Methionyl-Methionyl-Isoleucine [extracellular] + 0.317115 prot_Q8VEK9 [cytoplasm] => H+ [cytoplasm] + Methionyl-Methionyl-Isoleucine [cytoplasm]
   Genes: Slc15a2

5178. Transport of MetMetIle, Extracellular (reversible)
   H+ [cytoplasm] + Methionyl-Methionyl-Isoleucine [cytoplasm] + 0.317115 prot_Q8VEK9 [cytoplasm] => H+ [extracellular] + Methionyl-Methionyl-Isoleucine [extracellular]
   Genes: Slc15a2

5179. Transport of MetPheArg, Extracellular
   H+ [extracellular] + Methionyl-Phenylalanyl-Arginine [extracellular] + 1.56215 prot_Q14BA3 [cytoplasm] => H+ [cytoplasm] + Methionyl-Phenylalanyl-Arginine [cytoplasm]
   Genes: Slc15a1

5180. Transport of MetPheArg, Extracellular (reversible)
   H+ [cytoplasm] + Methionyl-Phenylalanyl-Arginine [cytoplasm] + 1.56215 prot_Q14BA3 [cytoplasm] => H+ [extracellular] + Methionyl-Phenylalanyl-Arginine [extracellular]
   Genes: Slc15a1

5181. Transport of MetPheArg, Extracellular
   H+ [extracellular] + Methionyl-Phenylalanyl-Arginine [extracellular] + 0.130798 prot_Q8VEK9 [cytoplasm] => H+ [cytoplasm] + Methionyl-Phenylalanyl-Arginine [cytoplasm]
   Genes: Slc15a2

5182. Transport of MetPheArg, Extracellular (reversible)
   H+ [cytoplasm] + Methionyl-Phenylalanyl-Arginine [cytoplasm] + 0.130798 prot_Q8VEK9 [cytoplasm] => H+ [extracellular] + Methionyl-Phenylalanyl-Arginine [extracellular]
   Genes: Slc15a2

5183. Transport of MetTrpPhe, Extracellular
   H+ [extracellular] + Methionyl-Tryptophanyl-Phenylalanine [extracellular] + 2.0732 prot_Q14BA3 [cytoplasm] => H+ [cytoplasm] + Methionyl-Tryptophanyl-Phenylalanine [cytoplasm]
   Genes: Slc15a1

5184. Transport of MetTrpPhe, Extracellular (reversible)
   H+ [cytoplasm] + Methionyl-Tryptophanyl-Phenylalanine [cytoplasm] + 2.0732 prot_Q14BA3 [cytoplasm] => H+ [extracellular] + Methionyl-Tryptophanyl-Phenylalanine [extracellular]
   Genes: Slc15a1

5185. Transport of MetTrpPhe, Extracellular
   H+ [extracellular] + Methionyl-Tryptophanyl-Phenylalanine [extracellular] + 0.212242 prot_Q8VEK9 [cytoplasm] => H+ [cytoplasm] + Methionyl-Tryptophanyl-Phenylalanine [cytoplasm]
   Genes: Slc15a2

5186. Transport of MetTrpPhe, Extracellular (reversible)
   H+ [cytoplasm] + Methionyl-Tryptophanyl-Phenylalanine [cytoplasm] + 0.212242 prot_Q8VEK9 [cytoplasm] => H+ [extracellular] + Methionyl-Tryptophanyl-Phenylalanine [extracellular]
   Genes: Slc15a2

5187. Transport of (R)-Mevalonate
   (R)-Mevalonate [cytoplasm] => (R)-Mevalonate [extracellular]

5188. Transport of (R)-Mevalonate (reversible)
   (R)-Mevalonate [extracellular] => (R)-Mevalonate [cytoplasm]

5189. Menaquinone Secretion/ Uptake (Menaquinone 10)
   Menaquinone-10 [cytoplasm] => Menaquinone-10 [extracellular]

5190. Menaquinone Secretion/ Uptake (Menaquinone 10) (reversible)
   Menaquinone-10 [extracellular] => Menaquinone-10 [cytoplasm]

5191. Menaquinone Secretion/ Uptake (Menaquinone 11)
   Menaquinone-11 [cytoplasm] => Menaquinone-11 [extracellular]

5192. Menaquinone Secretion/ Uptake (Menaquinone 11) (reversible)
   Menaquinone-11 [extracellular] => Menaquinone-11 [cytoplasm]

5193. Menaquinone Secretion/ Uptake (Menaquinone 7)
   Menaquinone-7 [cytoplasm] => Menaquinone-7 [extracellular]

5194. Menaquinone Secretion/ Uptake (Menaquinone 7) (reversible)
   Menaquinone-7 [extracellular] => Menaquinone-7 [cytoplasm]

5195. Menaquinone Secretion/ Uptake (Menaquinone 8)
   Menaquinone-8 [cytoplasm] => Menaquinone-8 [extracellular]

5196. Menaquinone Secretion/ Uptake (Menaquinone 8) (reversible)
   Menaquinone-8 [extracellular] => Menaquinone-8 [cytoplasm]

5197. Menaquinone Secretion/ Uptake (Menaquinone 9)
   Menaquinone-9 [cytoplasm] => Menaquinone-9 [extracellular]

5198. Menaquinone Secretion/ Uptake (Menaquinone 9) (reversible)
   Menaquinone-9 [extracellular] => Menaquinone-9 [cytoplasm]

5199. Facilitated Diffusion via Aquaporin into Extracellular Space
   Methylammonium [cytoplasm] + 0.121495 prot_A0A0X1KG59 [cytoplasm] => Methylammonium [extracellular]
   Genes: Aqp8

5200. Facilitated Diffusion via Aquaporin into Extracellular Space (reversible)
   Methylammonium [extracellular] + 0.121495 prot_A0A0X1KG59 [cytoplasm] => Methylammonium [cytoplasm]
   Genes: Aqp8

5201. Transport via Proton Antiport (Ammonium Transporter Rh Type C Or Type B) into Extracellular Space (reversible)
   H+ [extracellular] + Methylammonium [cytoplasm] + 1.17633 prot_B7TVI1 [cytoplasm] => H+ [cytoplasm] + Methylammonium [extracellular]
   Genes: Rhbg

5202. Transport via Proton Antiport (Ammonium Transporter Rh Type C Or Type B) into Extracellular Space
   H+ [cytoplasm] + Methylammonium [extracellular] + 1.17633 prot_B7TVI1 [cytoplasm] => H+ [extracellular] + Methylammonium [cytoplasm]
   Genes: Rhbg

5203. Transport via Proton Antiport (Ammonium Transporter Rh Type C Or Type B) into Extracellular Space (reversible)
   H+ [extracellular] + Methylammonium [cytoplasm] + 0.469738 prot_B2RPX8 [cytoplasm] => H+ [cytoplasm] + Methylammonium [extracellular]
   Genes: Rhcg

5204. Transport via Proton Antiport (Ammonium Transporter Rh Type C Or Type B) into Extracellular Space
   H+ [cytoplasm] + Methylammonium [extracellular] + 0.469738 prot_B2RPX8 [cytoplasm] => H+ [extracellular] + Methylammonium [cytoplasm]
   Genes: Rhcg

5205. N (8)-Acetylspermidinium Transport, Cytosol
   N(8)-Acetylspermidine [cytoplasm] + 11.2748 prot_A0A3B2WB35 [cytoplasm] => N(8)-Acetylspermidine [extracellular]
   Genes: Slc22a1

5206. N (8)-Acetylspermidinium Transport, Cytosol (reversible)
   N(8)-Acetylspermidine [extracellular] + 11.2748 prot_A0A3B2WB35 [cytoplasm] => N(8)-Acetylspermidine [cytoplasm]
   Genes: Slc22a1

5207. Transport of N-Acetyl-L-Aspartate
   N-Acetyl-L-Aspartate [cytoplasm] + 3 Sodium [cytoplasm] => N-Acetyl-L-Aspartate [extracellular] + 3 Sodium [extracellular]

5208. Transport of N-Acetyl-L-Aspartate (reversible)
   N-Acetyl-L-Aspartate [extracellular] + 3 Sodium [extracellular] => N-Acetyl-L-Aspartate [cytoplasm] + 3 Sodium [cytoplasm]

5209. Transport of N-Acetyl-L-Cysteine into Extracellular Space
   N-Acetyl-L-Cysteine [cytoplasm] => N-Acetyl-L-Cysteine [extracellular]

5210. Transport of N-Acetyl-L-Cysteine into Extracellular Space (reversible)
   N-Acetyl-L-Cysteine [extracellular] => N-Acetyl-L-Cysteine [cytoplasm]

5211. Transport of Nicotinate
   H+ [extracellular] + Nicotinate [extracellular] + 1297.52 prot_Q6A4L0 [cytoplasm] => H+ [cytoplasm] + Nicotinate [cytoplasm]
   Genes: Slc22a13

5212. Nicotinate Transport by Smct1 (reversible)
   Sodium [cytoplasm] + Nicotinate [cytoplasm] + 21.013 prot_Q8BYF6 [cytoplasm] => Sodium [extracellular] + Nicotinate [extracellular]
   Genes: Slc5a8

5213. Nicotinate Transport by Smct1
   Sodium [extracellular] + Nicotinate [extracellular] + 21.013 prot_Q8BYF6 [cytoplasm] => Sodium [cytoplasm] + Nicotinate [cytoplasm]
   Genes: Slc5a8

5214. Nicotinic acid transport
   Nicotinate [extracellular] => Nicotinate [cytoplasm]

5215. Transport of Nicotinate D-Ribonucleotide
   Nicotinate D-Ribonucleotide [extracellular] => Nicotinate D-Ribonucleotide [cytoplasm]

5216. Transport of Nicotinate D-Ribonucleotide (reversible)
   Nicotinate D-Ribonucleotide [cytoplasm] => Nicotinate D-Ribonucleotide [extracellular]

5217. Xenobiotic transport
   Nifedipine [extracellular] => Nifedipine [cytoplasm]

5218. Xenobiotic transport (reversible)
   Nifedipine [cytoplasm] => Nifedipine [extracellular]

5219. L-Normetanephrine seceretion via secretory vesicle (ATP driven)
   2 ATP [cytoplasm] + 2 H2O [cytoplasm] + 3 L-Normetanephrine [cytoplasm] => 2 ADP [cytoplasm] + 2 H+ [cytoplasm] + 3 L-Normetanephrine [extracellular] + 2 Orthophosphate [cytoplasm]

5220. Transport of L-Normetanephrine
   L-Normetanephrine [extracellular] => L-Normetanephrine [cytoplasm]

5221. Transport of L-Normetanephrine (reversible)
   L-Normetanephrine [cytoplasm] => L-Normetanephrine [extracellular]

5222. NO transport (diffusion)
   Nitric Oxide [extracellular] => Nitric Oxide [cytoplasm]

5223. NO transport (diffusion) (reversible)
   Nitric Oxide [cytoplasm] => Nitric Oxide [extracellular]

5224. Xenobiotic transport
   Naphthalene [extracellular] => Naphthalene [cytoplasm]

5225. Xenobiotic transport (reversible)
   Naphthalene [cytoplasm] => Naphthalene [extracellular]

5226. Transport of N- (Omega)-Hydroxyarginine, Diffusion
   N-(Omega)-Hydroxyarginine [cytoplasm] => N-(Omega)-Hydroxyarginine [extracellular]

5227. Transport of N- (Omega)-Hydroxyarginine, Diffusion (reversible)
   N-(Omega)-Hydroxyarginine [extracellular] => N-(Omega)-Hydroxyarginine [cytoplasm]

5228. Superoxide anion transport via diffusion (extracellular)
   Superoxide [cytoplasm] => Superoxide [extracellular]

5229. Superoxide anion transport via diffusion (extracellular) (reversible)
   Superoxide [extracellular] => Superoxide [cytoplasm]

5230. Transport of Oxaloacetate, Proton Symport
   H+ [cytoplasm] + Oxaloacetate [cytoplasm] => H+ [extracellular] + Oxaloacetate [extracellular]

5231. Transport of Oxaloacetate, Proton Symport (reversible)
   H+ [extracellular] + Oxaloacetate [extracellular] => H+ [cytoplasm] + Oxaloacetate [cytoplasm]

5232. Oagd3 hs transport
   9-O-Acetylated Gd3 [cytoplasm] => 9-O-Acetylated Gd3 [extracellular]

5233. Oagd3 hs transport (reversible)
   9-O-Acetylated Gd3 [extracellular] => 9-O-Acetylated Gd3 [cytoplasm]

5234. Oagt3 hs transport
   9-O-Acetylated Gt3 [cytoplasm] => 9-O-Acetylated Gt3 [extracellular]

5235. Oagt3 hs transport (reversible)
   9-O-Acetylated Gt3 [extracellular] => 9-O-Acetylated Gt3 [cytoplasm]

5236. Octanoate transport via diffusion
   Octanoate (N-C8:0) [extracellular] => Octanoate (N-C8:0) [cytoplasm]

5237. Octanoate transport via diffusion (reversible)
   Octanoate (N-C8:0) [cytoplasm] => Octanoate (N-C8:0) [extracellular]

5238. Transport of L-Oleoylcarnitine
   Sodium [cytoplasm] + L-Oleoylcarnitine [cytoplasm] + 4.40177 prot_Q3USA0 [cytoplasm] => Sodium [extracellular] + L-Oleoylcarnitine [extracellular]
   Genes: Slc22a5

Subsystem: Transport, extracellular